kegg_model (ArnaudBelcour/kegg2bipartitegraph): Mucin type O-glycan biosynthesis
Organism: an organism or community that the file does not name
12 reactions and 15 genes.

reaction | equation | compartment | EC | gene rule | PMID
R05907 | UDP-N-acetyl-D-galactosamine + [Protein]-L-serine => UDP + Tn antigen | cytosol | - | K00710 | -
R05909 | UDP-N-acetyl-D-glucosamine + Tn antigen => UDP + (GalNAc)1 (GlcNAc)1 (Ser/Thr)1 | cytosol | - | K00739 | -
R05915 | UDP-N-acetyl-D-glucosamine + (GalNAc)1 (GlcNAc)1 (Ser/Thr)1 => UDP + (GalNAc)1 (GlcNAc)2 (Ser/Thr)1 | cytosol | - | K09662 | -
R05910 | UDP-N-acetyl-D-glucosamine + Tn antigen => UDP + (GalNAc)1 (GlcNAc)1 (Ser/Thr)1 | cytosol | - | K00727 | -
R07628 | UDP-D-galactose + (GalNAc)1 (GlcNAc)1 (Ser/Thr)1 => UDP + (Gal)1 (GalNAc)1 (GlcNAc)1 (Ser/Thr)1 | cytosol | - | K09905 | -
R05911 | CMP-N-acetylneuraminate + Tn antigen => CMP + Sialyl-Tn antigen | cytosol | - | K03479 | -
R05908 | UDP-D-galactose + Tn antigen => UDP + Thomsen-Friedenreich antigen | cytosol | - | K00731 or K09653 | -
R05913 | CMP-N-acetylneuraminate + Thomsen-Friedenreich antigen => CMP + Sialyl T antigen | cytosol | - | K00780 or K03368 | -
R05914 | CMP-N-acetylneuraminate + Sialyl T antigen => CMP + (Gal)1 (GalNAc)1 (Neu5Ac)2 (Ser/Thr)1 | cytosol | - | K03373 or K03374 or K03479 or K06616 | -
R12705 | UDP-N-acetyl-D-glucosamine + Thomsen-Friedenreich antigen => UDP + (Gal)1 (GalNAc)1 (GlcNAc)1 (Ser/Thr)1 | cytosol | - | K07970 | -
R05912 | UDP-N-acetyl-D-glucosamine + Thomsen-Friedenreich antigen => UDP + (Gal)1 (GalNAc)1 (GlcNAc)1 (Ser/Thr)1 | cytosol | - | K00727 or K09662 or K09663 | -
R12704 | CMP-N-acetylneuraminate + Thomsen-Friedenreich antigen => CMP + (Gal)1 (GalNAc)1 (Neu5Ac)1 (Ser/Thr)1 | cytosol | - | K03479 or K06616 | -

Genes: K00780, K03368, K09662, K00739, K00710, K00727, K03373, K03374, K03479, K06616, K07970, K09663, K09905, K00731, K09653